One subsystem of CS_bin_1_pep (JianfengLiu1/Biohydrogen_GEMs_iMeta), a genome-scale metabolic model of an organism or community that the file does not name: 3 reactions and 3 genes.
The model file names no subsystems; reactions are grouped by the subsystem or pathway that their identifiers have in BiGG, VMH, KEGG or MetaCyc, so a group may be only a fragment of its pathway.

1. Carbamate kinase, EC 2.7.2.2
   ATP + CO2 + Ammonium ⇌ ADP + Carbamoyl phosphate + 2 H+  (cytosol)
   Genes: CS_bin_1_GM000906

2. Glutamate dehydrogenase (NAD), EC 1.4.1.2, 1.4.1.3, 1.4.1.4
   L-Glutamate + H2O + NAD+ ⇌ 2-Oxoglutarate + 2 H+ + NADH + Ammonia  (cytosol)
   Genes: CS_bin_1_GM000181

3. Glycine cleavage system, cytosol, EC 1.4.4.2, 1.8.1.4, 2.1.2.10
   CO2 + 5,10-Methylenetetrahydrofolate + NADH + Ammonium → Glycine + NAD+ + 5,6,7,8-Tetrahydrofolate  (cytosol)
   Genes: CS_bin_1_GM001807

Subsystem: Nitrogen metabolism